One subsystem of Path2Models BMID000000141138, a genome-scale metabolic model of Haloquadratum walsbyi (strain DSM 16790 / HBSQ001): 3 reactions and 11 genes.
The model assigns no subsystems; reactions are grouped by the KEGG pathway of their KEGG reaction, so a group may be only a fragment of its pathway. Arrows are two-way because the pipeline did not curate directions.

reaction | equation | compartment | EC | gene rule | PMID
L-Glutamine amidohydrolase | H2O + L-glutamine zwitterion <=> NH4(+) + L-glutamate | intracellular | 1.4.1.13, 1.4.7.1, 3.5.1.2, 3.5.1.38, 4.3.3.6, 6.3.5.4, 6.3.5.5 | glnA or MetaCyc_GJSR_2447_MONOMER or MetaCyc_GJSR_732_MONOMER or MetaCyc_GJSR_756_MONOMER or MetaCyc_GJSR_1878_MONOMER or MetaCyc_GJSR_2434_MONOMER | -
L-Glutamate:NADP+ oxidoreductase (deaminating) | H2O + NADP(+) + L-glutamate <=> H(+) + NH4(+) + 2-oxoglutarate + NADPH | intracellular | 1.4.1.13, 1.4.1.2, 1.4.1.3, 1.4.1.4 | HQ_RS04485 or HQ_RS03260 or gltB or HQ_RS08325 or MetaCyc_GJSR_756_MONOMER or MetaCyc_GJSR_944_MONOMER | -
L-glutamate:NAD+ oxidoreductase (deaminating) | H2O + NAD(+) + L-glutamate <=> H(+) + NADH(2-) + NH4(+) + 2-oxoglutarate | intracellular | 1.4.1.2, 1.4.1.3, 1.4.1.4 | HQ_RS04485 or HQ_RS03260 or gltB or HQ_RS08325 | -

Genes: HQ_RS04485, HQ_RS03260, gltB, HQ_RS08325, MetaCyc_GJSR_756_MONOMER, MetaCyc_GJSR_944_MONOMER, glnA, MetaCyc_GJSR_2447_MONOMER, MetaCyc_GJSR_732_MONOMER, MetaCyc_GJSR_1878_MONOMER, MetaCyc_GJSR_2434_MONOMER

Subsystem: D-Glutamine and D-glutamate metabolism